CL_bin_20_pep (JianfengLiu1/Biohydrogen_GEMs_iMeta): Transport, Inner Membrane
Organism: an organism or community that the file does not name
9 reactions and 10 genes.
The model file names no subsystems; reactions are grouped by the subsystem or pathway that their identifiers have in BiGG, VMH, KEGG or MetaCyc, so a group may be only a fragment of its pathway.

reaction | equation | compartment | EC | gene rule | PMID
25DKGLCNt2rpp: 2 5 diketo D gluconate transport via proton symport  reversible  periplasm | 2,5-diketo-D-gluconate [periplasm] + H+ [periplasm] → 2,5-diketo-D-gluconate [cytosol] + H+ [cytosol] | several | - | - | -
ACALDtpp: Acetaldehyde reversible transport (periplasm) | Acetaldehyde [periplasm] ⇌ Acetaldehyde [cytosol] | several | - | none (spontaneous) | -
AI2tpp: Quorum signal AI-2 exporter | (2R,4S)-2-methyl-2,3,3,4-tetrahydroxytetrahydrofuran [cytosol] → (2R,4S)-2-methyl-2,3,3,4-tetrahydroxytetrahydrofuran [periplasm] | several | - | CL_bin_20_GM000781 | -
ALAALAabcpp: D-alanyl-D-alanine (DalaDala) transport via ABC system (periplasm) | D-Alanyl-D-alanine [periplasm] + ATP [cytosol] + H2O [cytosol] → ADP [cytosol] + D-Alanyl-D-alanine [cytosol] + H+ [cytosol] + Phosphate [cytosol] | several | - | (CL_bin_20_GM001631 and CL_bin_20_GM001923) or (CL_bin_20_GM001632 and CL_bin_20_GM001635) or (CL_bin_20_GM001631 and CL_bin_20_GM001632 and CL_bin_20_GM001921) or (CL_bin_20_GM001632 and CL_bin_20_GM001635 and CL_bin_20_GM001924) or (CL_bin_20_GM001631 and CL_bin_20_GM001632 and CL_bin_20_GM001634 and CL_bin_20_GM001921) or (CL_bin_20_GM001631 and CL_bin_20_GM001632 and CL_bin_20_GM001921 and CL_bin_20_GM001923) | -
CO2tpp: CO2 transporter via diffusion (periplasm) | CO2 [periplasm] ⇌ CO2 [cytosol] | several | - | none (spontaneous) | -
Cotpp: Co transport via diffusion (periplasm to cytosol) | Carbon monoxide [periplasm] ⇌ Carbon monoxide [cytosol] | several | - | none (spontaneous) | -
H2Otpp: H2O transport via diffusion (periplasm) | H2O [periplasm] ⇌ H2O [cytosol] | several | - | none (spontaneous) | -
MEOHtrpp: Methanol reversible transport via diffusion (periplasm) | Methanol [periplasm] ⇌ Methanol [cytosol] | several | - | none (spontaneous) | -
NO3abcpp: Nitrate transport via ABC system (periplasm) | ATP [cytosol] + H2O [cytosol] + Nitrate [periplasm] → ADP [cytosol] + H+ [cytosol] + Nitrate [cytosol] + Phosphate [cytosol] | several | 3.6.3.26 | CL_bin_20_GM000921 and CL_bin_20_GM000922 | -

Genes: CL_bin_20_GM000781, CL_bin_20_GM001631, CL_bin_20_GM001923, CL_bin_20_GM001632, CL_bin_20_GM001635, CL_bin_20_GM001921, CL_bin_20_GM001924, CL_bin_20_GM001634, CL_bin_20_GM000921, CL_bin_20_GM000922